Carotenoid biosynthesis in Nocardia cyriacigeorgica GUH-2
Subsystem of KBase model GCF_000284035.1, a genome-scale metabolic model of Nocardia cyriacigeorgica GUH-2. It holds 3 reactions and 1 gene.
The model file names no subsystems; reactions are grouped by the subsystem or pathway that their identifiers have in BiGG, VMH, KEGG or MetaCyc, so a group may be only a fragment of its pathway.

reaction | equation | compartment | EC | gene rule | PMID
rxn01489_c0: Geranylgeranyl-diphosphate:geranylgeranyl-diphosphate geranylgeranyltransferase | 2 Geranylgeranyl diphosphate -> PPi + H+ + Prephytoene diphosphate | cytosol | 2.5.1.32, 2.5.1.99 | NOCYR_RS09280 | -
rxn02945_c0: prephytoene diphosphate:geranylgeranyl-diphosphate geranylgeranyltransferase | Prephytoene diphosphate -> PPi + H+ + 15-cis-Phytoene | cytosol | 2.5.1.32 | NOCYR_RS09280 | -
rxn05031_c0: prephytoene diphosphate:geranylgeranyl-diphosphate geranylgeranyltransferase | Prephytoene diphosphate -> PPi + H+ + Phytoene | cytosol | 2.5.1.32 | NOCYR_RS09280 | -